De Novo Triacylglycerol Biosynthesis TG(i-20:0/14:0/i-13:0) (SMP0107355, PW108396)

Organism: Rattus norvegicus
Category: Metabolic

Description
A triglyceride (TG, triacylglycerol, TAG, or triacylglyceride) is an ester derived from glycerol and three fatty acids. Triglycerides are the main constituents of body fat in humans and other animals, as well as vegetable fat. They are also present in the blood to enable the bidirectional transference of adipose fat and blood glucose from the liver, and are a major component of human skin oils (Wikipedia). De novo biosynthesis of triglycerides is also known as the phosphatidic acid pathway, and it is mainly associated with the liver and adipose tissue. All membrane-localized enzymes are coloured dark green in the image. First, dihydroxyacetone phosphate (or glycerone phosphate) from glycolysis is used by the cytosolic enzyme glycerol-3-phosphate dehydrogenase [NAD(+)] to synthesize sn-glycerol 3-phosphate. Second, the mitochondrial outer membrane enzyme glycerol-3-phosphate acyltransferase esterifies an acyl-group to the sn-1 position of sn-glycerol 3-phosphate to form 1-acyl-sn-glycerol 3-phosphate (lysophosphatidic acid or LPA). The next three steps are localized to the endoplasmic reticulum membrane. The enzyme 1-acyl-sn-glycerol-3-phosphate acyltransferase converts LPA into phosphatidic acid (1,2-diacyl-sn-glycerol 3-phosphate) by esterifying an acyl-group to the sn-2 position of the glycerol backbone. Next, magnesium-dependent phosphatidate phosphatase catalyzes the conversion of phosphatidic acid into diacylglycerol. Last, the enzyme diacylglycerol O-acyltransferase synthesizes triacylglycerol from diacylglycerol and a fatty acyl-CoA.

Steps
1. NADH + Dihydroxyacetone phosphate + Hydrogen Ion => NAD + Glycerol 3-phosphate; catalyst: Glycerol-3-phosphate dehydrogenase [NAD(+)], cytoplasmic (Gpd1l)
2. Isoeicosanoyl-CoA + Glycerol 3-phosphate => Coenzyme A + LPA(i-20:0/0:0); catalyst: Glycerol-3-phosphate acyltransferase 2, mitochondrial (Gpat2)
3. Transport: LPA(i-20:0/0:0) [Mitochondrial Outer Membrane] => LPA(i-20:0/0:0) [Endoplasmic Reticulum Membrane]
4. LPA(i-20:0/0:0) + Tetradecanoyl-CoA => Coenzyme A + PA(i-20:0/14:0); catalyst: 1-acylglycerol-3-phosphate O-acyltransferase 1
5. Water + PA(i-20:0/14:0) => DG(i-20:0/14:0/0:0) + Phosphate; catalyst: Lipin 2
6. DG(i-20:0/14:0/0:0) + Isotridecanoyl-CoA => Coenzyme A + TG(i-20:0/14:0/i-13:0); catalyst: Diacylglycerol O-acyltransferase (Dgat1)

Linked pathways
Glycolysis via Dihydroxyacetone phosphate

Proteins
Glycerol-3-phosphate dehydrogenase [NAD(+)] (Gpd1l, D3ZAP9); Glycerol-3-phosphate acyltransferase 2, mitochondrial (Gpat2, D3ZI76); 1-acylglycerol-3-phosphate O-acyltransferase 1; Lipin 2; Diacylglycerol O-acyltransferase 1 (Dgat1, Q9ERM3)

Metabolites
Coenzyme A; DG(i-20:0/14:0/0:0); Dihydroxyacetone phosphate; Glycerol 3-phosphate; Hydrogen Ion; Isoeicosanoyl-CoA; Isotridecanoyl-CoA; LPA(i-20:0/0:0); NAD; NADH; PA(i-20:0/14:0); Phosphate; TG(i-20:0/14:0/i-13:0); Tetradecanoyl-CoA; Water